L-valine biosynthesis in Bifidobacterium animalis
Subsystem of YL2 (AGStecher/OMM12-Resource), a genome-scale metabolic model of Bifidobacterium animalis. It holds 21 reactions and 4 genes.

1. L-Leucine:2-oxoglutarate aminotransferase, EC 2.6.1.42
   2-Oxoglutarate + L-Leucine ⇌ L-Glutamate + 4MOP  (cytosol)
   Genes: QQQ90112_1

2. L-Valine:2-oxoglutarate aminotransferase, EC 2.6.1.42
   2-Oxoglutarate + L-Valine ⇌ L-Glutamate + 3-Methyl-2-oxobutanoate  (cytosol)
   Genes: QQQ90112_1

3. L-Isoleucine:2-oxoglutarate aminotransferase, EC 2.6.1.42
   2-Oxoglutarate + L-Isoleucine ⇌ L-Glutamate + 3MOP  (cytosol)
   Genes: QQQ90112_1

4. (R)-2,3-Dihydroxy-3-methylbutanoate:NADP+ oxidoreductase (isomerizing), EC 1.1.1.86, 1.1.1.89
   NADP + (2R)-2,3-dihydroxy-3-methylbutanoate ⇌ H+ + NADPH + (2S)-2-hydroxy-2-methyl-3-oxobutanoate  (cytosol)
   Genes: QQQ89668_1

5. (S)-2-Acetolactate pyruvate-lyase (carboxylating), EC 2.2.1.6, 4.1.3.18
   TPP + (2S)-2-hydroxy-2-methyl-3-oxobutanoate ⇌ Pyruvate + 2-Hydroxyethyl-ThPP  (cytosol)
   Genes: QQQ89793_1

6. pyruvate:pyruvate acetaldehydetransferase (decarboxylating), EC 2.2.1.6, 4.1.3.18
   2 Pyruvate + H+ → CO2 + ALCTT  (cytosol)
   Genes: QQQ89793_1

7. 2-Acetolactate pyruvate-lyase (carboxylating), EC 2.2.1.6, 4.1.3.18
   ALCTT + TPP ⇌ Pyruvate + 2-Hydroxyethyl-ThPP  (cytosol)
   Genes: QQQ89793_1

8. pyruvate:thiamin diphosphate acetaldehydetransferase (decarboxylating), EC 2.2.1.6, 4.1.3.18
   Pyruvate + H+ + TPP → CO2 + 2-Hydroxyethyl-ThPP  (cytosol)
   Genes: QQQ89793_1

9. (S)-2-Aceto-2-hydroxybutanoate pyruvate-lyase (carboxylating), EC 2.2.1.6, 4.1.3.18
   2-Hydroxyethyl-ThPP + 2-Oxobutyrate ⇌ TPP + 2-Aceto-2-hydroxybutanoate  (cytosol)
   Genes: QQQ89793_1

10. (S)-2-Aceto-2-hydroxybutanoate:NADP+ oxidoreductase (isomerizing), EC 1.1.1.86, 1.1.1.89
   2-Aceto-2-hydroxybutanoate ⇌ (R)-3-Hydroxy-3-methyl-2-oxopentanoate  (cytosol)
   Genes: QQQ89668_1

11. (R)-2,3-Dihydroxy-3-methylpentanoate:NADP+ oxidoreductase (isomerizing), EC 1.1.1.86, 1.1.1.89
   NADP + 2,3-Dihydroxy-3-methylvalerate ⇌ H+ + NADPH + (R)-3-Hydroxy-3-methyl-2-oxopentanoate  (cytosol)
   Genes: QQQ89668_1

12. ketol-acid reductoisomerase (2-Acetolactate), EC 1.1.1.86, 1.1.1.89
   H+ + NADPH + 2-Aceto-2-hydroxybutanoate ⇌ NADP + 2,3-Dihydroxy-3-methylvalerate  (cytosol)
   Genes: QQQ89668_1

13. (R)-2,3-Dihydroxy-3-methylpentanoate hydro-lyase, EC 4.2.1.9
   2,3-Dihydroxy-3-methylvalerate → H2O + 3MOP  (cytosol)
   Genes: QQQ90330_1

14. dihydroxy-acid dehydratase (2,3-dihydroxy-3-methylpentanoate), EC 4.2.1.9
   2,3-Dihydroxy-3-methylvalerate → H2O + (R)-2-Oxo-3-methylpentanoate  (cytosol)
   Genes: QQQ90330_1

15. pyruvate:2-oxobutanoate acetaldehydetransferase (decarboxylating), EC 2.2.1.6, 4.1.3.18
   Pyruvate + H+ + 2-Oxobutyrate → CO2 + 2-Aceto-2-hydroxybutanoate  (cytosol)
   Genes: QQQ89793_1

16. pyruvate:pyruvate acetaldehydetransferase (decarboxylating), EC 2.2.1.6, 4.1.3.18
   2 Pyruvate + H+ → CO2 + (2S)-2-hydroxy-2-methyl-3-oxobutanoate  (cytosol)
   Genes: QQQ89793_1

17. (S)-2-Acetolactate methylmutase, EC 1.1.1.86, 1.1.1.89
   (2S)-2-hydroxy-2-methyl-3-oxobutanoate ⇌ 2-Oxo-3-hydroxyisovalerate  (cytosol)
   Genes: QQQ89668_1

18. (R)-2,3-Dihydroxy-3-methylbutanoate:NADP+ oxidoreductase (isomerizing), EC 1.1.1.86, 1.1.1.89
   NADP + 2,3-Dihydroxy-isovalerate ⇌ H+ + NADPH + 2-Oxo-3-hydroxyisovalerate  (cytosol)
   Genes: QQQ89668_1

19. 2,3-Dihydroxy-3-methylbutanoate:NADP+ oxidoreductase (isomerizing), EC 1.1.1.86, 1.1.1.89
   ALCTT + H+ + NADPH → NADP + 2,3-Dihydroxy-isovalerate  (cytosol)
   Genes: QQQ89668_1

20. 2,3-Dihydroxy-3-methylbutanoate hydro-lyase, EC 4.2.1.9
   2,3-Dihydroxy-isovalerate → H2O + 3-Methyl-2-oxobutanoate  (cytosol)
   Genes: QQQ90330_1

21. (R)-2,3-Dihydroxy-3-methylbutanoate hydro-lyase, EC 4.2.1.9
   (2R)-2,3-dihydroxy-3-methylbutanoate → H2O + 3-Methyl-2-oxobutanoate  (cytosol)
   Genes: QQQ90330_1